bin53.fa_assembly.RAST.mdl (vicru93/Community-scale-metabolic-modelling-in-AD): Pyruvate metabolism
Organism: an organism or community that the file does not name
5 reactions and 21 genes.
The model file names no subsystems; reactions are grouped by the subsystem or pathway that their identifiers have in BiGG, VMH, KEGG or MetaCyc, so a group may be only a fragment of its pathway.

- H2O + Acetylphosphate => Phosphate + Acetate + H+ in the cytosol. Acetyl phosphate phosphohydrolase (EC 3.6.1.7), encoded by bin53.fa_assembly.RAST.CDS.1999_mRNA and bin53.fa_assembly.RAST.CDS.1626 and bin53.fa_assembly.RAST.CDS.1999. KEGG R00317; MetaNetX MNXR95427.
- Oxaloacetate + H+ => CO2 + Pyruvate in the cytosol. oxaloacetate carboxy-lyase (pyruvate-forming) (EC 4.1.1.3, 1.1.1.40, 4.1.1.112, 1.1.1.38), encoded by bin53.fa_assembly.RAST.CDS.399_mRNA and bin53.fa_assembly.RAST.CDS.399. Rhea 15642, 15644; KEGG R00217; MetaNetX MNXR102097.
- ATP + Phosphate + Pyruvate => PPi + AMP + Phosphoenolpyruvate + 2 H+ in the cytosol. ATP:pyruvate,phosphate phosphotransferase (EC 2.7.9.1), encoded by bin53.fa_assembly.RAST.CDS.2170_mRNA and bin53.fa_assembly.RAST.CDS.2170. Rhea 10759; KEGG R00206; MetaNetX MNXR103107.
- H2O + CO2 + Phosphoenolpyruvate => Phosphate + Oxaloacetate + H+ in the cytosol. phosphate:oxaloacetate carboxy-lyase (adding phosphate;phosphoenolpyruvate-forming) (EC 4.1.1.31), no gene assigned. Rhea 23075; KEGG R00345; MetaNetX MNXR103096.
- CoA + Pyruvate => Acetyl-CoA + Formate in the cytosol. Acetyl-CoA:formate C-acetyltransferase (EC 2.3.1.54), encoded by bin53.fa_assembly.RAST.CDS.1051 and bin53.fa_assembly.RAST.CDS.2161 and bin53.fa_assembly.RAST.CDS.2929 and bin53.fa_assembly.RAST.CDS.914_mRNA and bin53.fa_assembly.RAST.CDS.1047 and bin53.fa_assembly.RAST.CDS.1047_mRNA and bin53.fa_assembly.RAST.CDS.1051_mRNA and bin53.fa_assembly.RAST.CDS.2929_mRNA and bin53.fa_assembly.RAST.CDS.2391 and bin53.fa_assembly.RAST.CDS.2391_mRNA and bin53.fa_assembly.RAST.CDS.914 and bin53.fa_assembly.RAST.CDS.703 and bin53.fa_assembly.RAST.CDS.703_mRNA and bin53.fa_assembly.RAST.CDS.2161_mRNA. Rhea 11847; KEGG R00212; MetaNetX MNXR102514.

Genes: bin53.fa_assembly.RAST.CDS.399_mRNA, bin53.fa_assembly.RAST.CDS.399, bin53.fa_assembly.RAST.CDS.2170_mRNA, bin53.fa_assembly.RAST.CDS.2170, bin53.fa_assembly.RAST.CDS.1999_mRNA, bin53.fa_assembly.RAST.CDS.1626, bin53.fa_assembly.RAST.CDS.1999, bin53.fa_assembly.RAST.CDS.1051, bin53.fa_assembly.RAST.CDS.2161, bin53.fa_assembly.RAST.CDS.2929, bin53.fa_assembly.RAST.CDS.914_mRNA, bin53.fa_assembly.RAST.CDS.1047, bin53.fa_assembly.RAST.CDS.1047_mRNA, bin53.fa_assembly.RAST.CDS.1051_mRNA, bin53.fa_assembly.RAST.CDS.2929_mRNA, bin53.fa_assembly.RAST.CDS.2391, bin53.fa_assembly.RAST.CDS.2391_mRNA, bin53.fa_assembly.RAST.CDS.914, bin53.fa_assembly.RAST.CDS.703, bin53.fa_assembly.RAST.CDS.703_mRNA, bin53.fa_assembly.RAST.CDS.2161_mRNA